Coenzyme A Biosynthesis|Branched-Chain Amino Acid Biosynthesis in an organism or community that the file does not name
Subsystem of AAA027J17Balanced (celawson87/reverseEcology), a genome-scale metabolic model of an organism or community that the file does not name. It holds 6 reactions and 1 gene.

1. (R)-2,3-Dihydroxy-3-methylpentanoate:NADP+ oxidoreductase (rxn03435), EC 1.1.1.86
   NADP + 2,3-Dihydroxy-3-methylvalerate ⇌ H+ + NADPH + (R)-3-Hydroxy-3-methyl-2-oxopentanoate  (cytoplasm)
   Genes: kb|g.236159.CDS.631

2. (S)-2-Aceto-2-hydroxybutanoate:NADP+ oxidoreductase (isomerizing) (rxn03436), EC 1.1.1.86, 5.4.99.3
   2-Aceto-2-hydroxybutanoate ⇌ (R)-3-Hydroxy-3-methyl-2-oxopentanoate  (cytoplasm)
   Genes: kb|g.236159.CDS.631

3. 2-Acetolactate methylmutase (rxn02187), EC 5.4.99.3, 1.1.1.86
   ALCTT ⇌ 2-Oxo-3-hydroxyisovalerate  (cytoplasm)
   Genes: kb|g.236159.CDS.631

4. (R)-2,3-Dihydroxy-3-methylbutanoate:NADP+ oxidoreductase (rxn03068), EC 1.1.1.86
   NADP + 2,3-Dihydroxy-isovalerate ⇌ H+ + NADPH + 2-Oxo-3-hydroxyisovalerate  (cytoplasm)
   Genes: kb|g.236159.CDS.631

5. 2,3-Dihydroxy-3-methylbutanoate:NADP+ oxidoreductase (isomerizing) (rxn02186), EC 1.1.1.86
   H+ + NADPH + ALCTT ⇌ NADP + 2,3-Dihydroxy-isovalerate  (cytoplasm)
   Genes: kb|g.236159.CDS.631

6. (R)-Pantoate:NADP+ 2-oxidoreductase (rxn01790), EC 1.1.1.169
   NADP + Pantoate ⇌ H+ + NADPH + 2-Dehydropantoate  (cytoplasm)
   Genes: kb|g.236159.CDS.631